One subsystem of Genome-scale metabolic model of Lipomyces starkeyi (LabFisUFV/lista-GEM), a genome-scale metabolic model of an organism or community that the file does not name: 6 reactions and 3 genes.

reaction | equation | compartment | EC | gene rule | PMID
serine palmitotransferase | L-serine + palmitoyl-CoA → 3-ketosphinganine + carbon dioxide + coenzyme A | endoplasmic reticulum | 2.3.1.50 | ODQ72563.1 and ODQ72912.1 | -
L-aspartate transport | H+ [vacuole] + L-asparagine [vacuole] → H+ [cytoplasm] + L-asparagine [cytoplasm] | several | - | ODQ72587.1 | -
L-glutamine transport | H+ [vacuole] + L-glutamine [vacuole] → H+ [cytoplasm] + L-glutamine [cytoplasm] | several | - | ODQ72587.1 | -
L-isoleucine transport | H+ [vacuole] + L-isoleucine [vacuole] → H+ [cytoplasm] + L-isoleucine [cytoplasm] | several | - | ODQ72587.1 | -
L-leucine transport, vacuoluar | H+ [vacuole] + L-leucine [vacuole] → H+ [cytoplasm] + L-leucine [cytoplasm] | several | - | ODQ72587.1 | -
L-tyrosine transport | H+ [vacuole] + L-tyrosine [vacuole] → H+ [cytoplasm] + L-tyrosine [cytoplasm] | several | - | ODQ72587.1 | -

Subsystem: Autophagy - yeast